One subsystem of Model Exported from COBRA Toolbox (yms-xjtu/gsmmv1), a genome-scale metabolic model of an organism or community that the file does not name: 7 reactions and 1 gene.

1. hydrogen transport via diffusion (extracellular to periplasm)
   H2 [cytosol] ⇌ H2 [extracellular]

2. Inorganic phosphate transport via proton symport, EC 2.A.20.-.-
   Phosphate [cytosol] + H+ [cytosol] → Phosphate [extracellular] + H+ [extracellular]
   Genes: TX73_RS11800

3. Cl-/H+ antiport
   H+ [cytosol] + Cl- [extracellular] ⇌ H+ [extracellular] + Cl- [cytosol]

4. ATP phosphohydrolase (ferric-ion-transporting), EC 3.6.3.30
   H2O [cytosol] + ATP [cytosol] + fe3 [extracellular] → ADP [cytosol] + Phosphate [cytosol] + H+ [cytosol] + fe3 [cytosol]

5. Butyrate transport via proton symport, reversible
   H+ [extracellular] + Butyrate [extracellular] ⇌ H+ [cytosol] + Butyrate [cytosol]

6. Malate transport via proton symport (2 H)
   2 H+ [extracellular] + L-Malate [extracellular] ⇌ 2 H+ [cytosol] + L-Malate [cytosol]

7. 4-Coumarate proton symport transport
   H+ [extracellular] + 4-Coumarate [extracellular] ⇌ H+ [cytosol] + 4-Coumarate [cytosol]

Subsystem: Transport